fatty acid alpha-oxidation I (plants) in Enterobacter hormaechei
Subsystem of Enterobacter-Hormaechei (paromita98/RECONSTRUCTION-OF-GENOME-SCALE-METABOLIC-MODEL), a genome-scale metabolic model of Enterobacter hormaechei. It holds 23 reactions and 13 genes.

1. 2,5-dioxopentanoate:NADP+ 5-oxidoreductase (rxn00196_c0), EC 1.2.1.26
   H2O + NADP + 2,5-Dioxopentanoate <=> 2 H+ + 2-Oxoglutarate + NADPH  (cytosol)
   Genes: NZ_CP035385_1_1187028_1185559 or NZ_CP035385_1_2208877_2210373 or NZ_CP035385_1_2261572_2263008 or NZ_CP035385_1_2338195_2339535 or NZ_CP035385_1_2487326_2485905 or NZ_CP035385_1_3870163_3868730 or NZ_CP035385_1_4301117_4299681 or NZ_CP035385_1_4646031_4644496 or NZ_CP035385_1_571692_573056 or NZ_CP035385_1_590638_589175

2. Acetaldehyde:NAD+ oxidoreductase (rxn00506_c0), EC 1.2.1.5
   H2O + NAD + Acetaldehyde => 2 H+ + NADH + Acetate  (cytosol)
   Genes: NZ_CP035385_1_1187031_1185580 or NZ_CP035385_1_2208877_2210373 or NZ_CP035385_1_2261572_2263008 or NZ_CP035385_1_2338195_2339535 or NZ_CP035385_1_2487353_2485905 or NZ_CP035385_1_3870163_3868730 or NZ_CP035385_1_4301117_4299681 or NZ_CP035385_1_4646031_4644496 or NZ_CP035385_1_571692_573056 or NZ_CP035385_1_590638_589175

3. 3-aminopropanal:NAD+ oxidoreductase (rxn00653_c0), EC 1.2.1.19, 1.5.1.35
   2 H+ + NADH + beta-Alanine <=> H2O + NAD + 3-Aminopropanal  (cytosol)
   Genes: NZ_CP035385_1_1187031_1185580 or NZ_CP035385_1_2208877_2210373 or NZ_CP035385_1_2261572_2263008 or NZ_CP035385_1_2487353_2485905 or NZ_CP035385_1_3870163_3868730 or NZ_CP035385_1_4301117_4299681 or NZ_CP035385_1_4646031_4644496 or NZ_CP035385_1_571692_573056 or NZ_CP035385_1_590638_589175

4. D-Glyceraldehyde:NAD+ oxidoreductase (rxn01286_c0), EC 1.2.1.3, 1.1.1.70
   H2O + NAD + D-Glyceraldehyde => 2 H+ + NADH + Glycerate  (cytosol)
   Genes: NZ_CP035385_1_1187028_1185559 or NZ_CP035385_1_2208877_2210373 or NZ_CP035385_1_2261572_2263008 or NZ_CP035385_1_2487326_2485905 or NZ_CP035385_1_3870163_3868730 or NZ_CP035385_1_4301117_4299681 or NZ_CP035385_1_4646031_4644496 or NZ_CP035385_1_571692_573056 or NZ_CP035385_1_590638_589175

5. 4-Aminobutyraldehyde:NAD+ oxidoreductase (rxn01459_c0), EC 1.2.1.3, 1.1.1.70
   H2O + NADP + 4-Aminobutanal => 2 H+ + NADPH + GABA  (cytosol)
   Genes: NZ_CP035385_1_1187028_1185559 or NZ_CP035385_1_2208877_2210373 or NZ_CP035385_1_2261572_2263008 or NZ_CP035385_1_2487326_2485905 or NZ_CP035385_1_3870163_3868730 or NZ_CP035385_1_4301117_4299681 or NZ_CP035385_1_4646031_4644496 or NZ_CP035385_1_571692_573056 or NZ_CP035385_1_590638_589175

6. 4-aminobutanal:NAD+ 1-oxidoreductase (rxn01851_c0), EC 1.2.1.19, 1.5.1.35
   H2O + NAD + 4-Aminobutanal => 2 H+ + NADH + GABA  (cytosol)
   Genes: NZ_CP035385_1_1187028_1185559 or NZ_CP035385_1_2208877_2210373 or NZ_CP035385_1_2261572_2263008 or NZ_CP035385_1_2487326_2485905 or NZ_CP035385_1_3870163_3868730 or NZ_CP035385_1_4301117_4299681 or NZ_CP035385_1_4646031_4644496 or NZ_CP035385_1_571692_573056 or NZ_CP035385_1_590638_589175

7. Indole-3-acetaldehyde:NAD+ oxidoreductase (rxn01937_c0), EC 1.2.1.3, 1.1.1.70
   H2O + NAD + Indoleacetaldehyde <=> 2 H+ + NADH + Indoleacetate  (cytosol)
   Genes: NZ_CP035385_1_1187028_1185559 or NZ_CP035385_1_2208877_2210373 or NZ_CP035385_1_2261572_2263008 or NZ_CP035385_1_2487326_2485905 or NZ_CP035385_1_3870163_3868730 or NZ_CP035385_1_4301117_4299681 or NZ_CP035385_1_4646031_4644496 or NZ_CP035385_1_571692_573056 or NZ_CP035385_1_590638_589175

8. 2-Propyn-1-al:NAD+ oxidoreductase (rxn02106_c0), EC 1.2.1.3, 1.1.1.70
   H2O + NAD + 2-Propyn-1-al <=> 2 H+ + NADH + Propynoate  (cytosol)
   Genes: NZ_CP035385_1_1187028_1185559 or NZ_CP035385_1_2208877_2210373 or NZ_CP035385_1_2261572_2263008 or NZ_CP035385_1_2487326_2485905 or NZ_CP035385_1_3870163_3868730 or NZ_CP035385_1_4301117_4299681 or NZ_CP035385_1_4646031_4644496 or NZ_CP035385_1_571692_573056 or NZ_CP035385_1_590638_589175

9. D-Glucuronolactone:NAD+ oxidoreductase (rxn02122_c0), EC 1.2.1.3, 1.1.1.70
   2 H2O + NAD + Glucurone => 3 H+ + NADH + D-Glucarate  (cytosol)
   Genes: NZ_CP035385_1_1187028_1185559 or NZ_CP035385_1_2208877_2210373 or NZ_CP035385_1_2261572_2263008 or NZ_CP035385_1_2487326_2485905 or NZ_CP035385_1_3870163_3868730 or NZ_CP035385_1_4301117_4299681 or NZ_CP035385_1_4646031_4644496 or NZ_CP035385_1_571692_573056 or NZ_CP035385_1_590638_589175

10. 4-Trimethylammoniobutanal:NAD+ 1-oxidoreductase (rxn02350_c0), EC 1.2.1.47
   H2O + NAD + 4-Trimethylammoniobutanal <=> 2 H+ + NADH + gamma-butyrobetaine  (cytosol)
   Genes: NZ_CP035385_1_1187028_1185559 or NZ_CP035385_1_2208877_2210373 or NZ_CP035385_1_2261572_2263008 or NZ_CP035385_1_2487326_2485905 or NZ_CP035385_1_3870163_3868730 or NZ_CP035385_1_4301117_4299681 or NZ_CP035385_1_4646031_4644496 or NZ_CP035385_1_571692_573056 or NZ_CP035385_1_590638_589175

11. 3,4-Dihydroxyphenylacetaldehyde:NAD+ oxidoreductase (rxn02364_c0), EC 1.2.1.29
   H2O + NAD + Protocatechuatealdehyde <=> 2 H+ + NADH + Homoprotocatechuate  (cytosol)
   Genes: NZ_CP035385_1_1187031_1185580 or NZ_CP035385_1_2208877_2210373 or NZ_CP035385_1_2261572_2263008 or NZ_CP035385_1_2338195_2339535 or NZ_CP035385_1_2487353_2485905 or NZ_CP035385_1_3870163_3868730 or NZ_CP035385_1_4301126_4299681 or NZ_CP035385_1_4646031_4644496 or NZ_CP035385_1_571692_573056 or NZ_CP035385_1_590638_589175

12. (S)-Methylmalonate semialdehyde:NAD+ oxidoreductase (rxn02729_c0), EC 1.2.1.3, 1.1.1.70
   H2O + NAD + 3-Oxo-2-methylpropanoate <=> 2 H+ + NADH + Methylmalonate  (cytosol)
   Genes: NZ_CP035385_1_1187028_1185559 or NZ_CP035385_1_2208877_2210373 or NZ_CP035385_1_2261572_2263008 or NZ_CP035385_1_2487326_2485905 or NZ_CP035385_1_3870163_3868730 or NZ_CP035385_1_4301117_4299681 or NZ_CP035385_1_4646031_4644496 or NZ_CP035385_1_571692_573056 or NZ_CP035385_1_590638_589175

13. Imidazole acetaldehyde:NAD+ oxidoreductase (rxn02853_c0), EC 1.2.1.3, 1.1.1.70
   H2O + NAD + Imidazole acetaldehyde <=> 2 H+ + NADH + 4-Imidazoleacetate  (cytosol)
   Genes: NZ_CP035385_1_1187028_1185559 or NZ_CP035385_1_2208877_2210373 or NZ_CP035385_1_2261572_2263008 or NZ_CP035385_1_2487326_2485905 or NZ_CP035385_1_3870163_3868730 or NZ_CP035385_1_4301117_4299681 or NZ_CP035385_1_4646031_4644496 or NZ_CP035385_1_571692_573056 or NZ_CP035385_1_590638_589175

14. 3alpha,7alpha-Dihydroxy-5beta-cholestan-26-al:NAD+ oxidoreductase (rxn03106_c0), EC 1.2.1.3, 1.1.1.70
   H2O + NAD + 3alpha,7alpha-Dihydroxy-5beta-cholestan-26-al <=> 2 H+ + NADH + 3alpha,7alpha-Dihydroxy-5beta-cholestanate  (cytosol)
   Genes: NZ_CP035385_1_1187028_1185559 or NZ_CP035385_1_2208877_2210373 or NZ_CP035385_1_2261572_2263008 or NZ_CP035385_1_2487326_2485905 or NZ_CP035385_1_3870163_3868730 or NZ_CP035385_1_4301117_4299681 or NZ_CP035385_1_4646031_4644496 or NZ_CP035385_1_571692_573056 or NZ_CP035385_1_590638_589175

15. 3,4-Dihydroxymandelaldehyde:NAD+ oxidoreductase (rxn03335_c0), EC 1.2.1.5
   H2O + NAD + 3,4-Dihydroxymandelaldehyde <=> 2 H+ + NADH + Dihydroxymandelic acid  (cytosol)
   Genes: NZ_CP035385_1_1187031_1185580 or NZ_CP035385_1_2208877_2210373 or NZ_CP035385_1_2261572_2263008 or NZ_CP035385_1_2338195_2339535 or NZ_CP035385_1_2487353_2485905 or NZ_CP035385_1_3870163_3868730 or NZ_CP035385_1_4301117_4299681 or NZ_CP035385_1_4646031_4644496 or NZ_CP035385_1_571692_573056 or NZ_CP035385_1_590638_589175

16. 3-Methoxy-4-hydroxyphenylglycolaldehyde:NAD+ oxidoreductase (rxn03343_c0), EC 1.2.1.5
   H2O + NAD + 3-Methoxy-4-hydroxyphenylglycolaldehyde <=> 2 H+ + NADH + Vanillylmandelic acid  (cytosol)
   Genes: NZ_CP035385_1_1187031_1185580 or NZ_CP035385_1_2208877_2210373 or NZ_CP035385_1_2261572_2263008 or NZ_CP035385_1_2338195_2339535 or NZ_CP035385_1_2487353_2485905 or NZ_CP035385_1_3870163_3868730 or NZ_CP035385_1_4301117_4299681 or NZ_CP035385_1_4646031_4644496 or NZ_CP035385_1_571692_573056 or NZ_CP035385_1_590638_589175

17. 5-Hydroxyindoleacetaldehyde:NAD+ oxidoreductase (rxn03354_c0), EC 1.2.1.3, 1.1.1.70
   H2O + NAD + 5-Hydroxyindoleacetaldehyde <=> 2 H+ + NADH + 5-Hydroxyindoleacetate  (cytosol)
   Genes: NZ_CP035385_1_1187028_1185559 or NZ_CP035385_1_2208877_2210373 or NZ_CP035385_1_2261572_2263008 or NZ_CP035385_1_2487326_2485905 or NZ_CP035385_1_3870163_3868730 or NZ_CP035385_1_4301117_4299681 or NZ_CP035385_1_4646031_4644496 or NZ_CP035385_1_571692_573056 or NZ_CP035385_1_590638_589175

18. N4-Acetylaminobutanal:NAD+ oxidoreductase (rxn03423_c0), EC 1.2.1.3, 1.1.1.70
   H2O + NAD + N4-Acetylaminobutanal <=> 2 H+ + NADH + 4-Acetamidobutanoate  (cytosol)
   Genes: NZ_CP035385_1_1187028_1185559 or NZ_CP035385_1_2208877_2210373 or NZ_CP035385_1_2261572_2263008 or NZ_CP035385_1_2487326_2485905 or NZ_CP035385_1_3870163_3868730 or NZ_CP035385_1_4301117_4299681 or NZ_CP035385_1_4646031_4644496 or NZ_CP035385_1_571692_573056 or NZ_CP035385_1_590638_589175

19. Chloroacetaldehyde:NAD+ oxidoreductase (rxn03598_c0), EC 1.2.1.3, 1.1.1.70
   H2O + NAD + 2-Chloroethanal <=> 2 H+ + NADH + Chloroacetic acid  (cytosol)
   Genes: NZ_CP035385_1_1187028_1185559 or NZ_CP035385_1_2208877_2210373 or NZ_CP035385_1_2261572_2263008 or NZ_CP035385_1_2487326_2485905 or NZ_CP035385_1_3870163_3868730 or NZ_CP035385_1_4301117_4299681 or NZ_CP035385_1_4646031_4644496 or NZ_CP035385_1_571692_573056 or NZ_CP035385_1_590638_589175

20. Aldehyde:NAD+ oxidoreductase (rxn04234_c0), EC 1.2.1.3, 1.1.1.70
   H2O + NAD + Perillaldehyde <=> 2 H+ + NADH + Perillic acid  (cytosol)
   Genes: NZ_CP035385_1_1187028_1185559 or NZ_CP035385_1_2208877_2210373 or NZ_CP035385_1_2261572_2263008 or NZ_CP035385_1_2487326_2485905 or NZ_CP035385_1_3870163_3868730 or NZ_CP035385_1_4301117_4299681 or NZ_CP035385_1_4646031_4644496 or NZ_CP035385_1_571692_573056 or NZ_CP035385_1_590638_589175

21. 1-octanal dehydrogenase (NAD+) (rxn09975_c0), EC 1.2.1.3, 1.1.1.70
   H2O + NAD + octanal <=> 2 H+ + NADH + octanoate  (cytosol)
   Genes: NZ_CP035385_1_1187028_1185559 or NZ_CP035385_1_2208877_2210373 or NZ_CP035385_1_2261572_2263008 or NZ_CP035385_1_2487326_2485905 or NZ_CP035385_1_3870163_3868730 or NZ_CP035385_1_4301117_4299681 or NZ_CP035385_1_4646031_4644496 or NZ_CP035385_1_571692_573056 or NZ_CP035385_1_590638_589175

22. fatty aldehyde dehydrogenase (rxn19124_c0), EC 1.2.1.3, 1.1.1.70
   H2O + NAD + 1-Octanal <=> 2 H+ + NADH + octanoate  (cytosol)
   Genes: NZ_CP035385_1_1187028_1185559 or NZ_CP035385_1_2208877_2210373 or NZ_CP035385_1_2261572_2263008 or NZ_CP035385_1_2487326_2485905 or NZ_CP035385_1_3870163_3868730 or NZ_CP035385_1_4301117_4299681 or NZ_CP035385_1_4646031_4644496 or NZ_CP035385_1_571692_573056 or NZ_CP035385_1_590638_589175

23. 3-Butyn-1-al:NAD+ oxidoreductase (rxn33160_c0), EC 1.2.1.3, 1.1.1.70
   H2O + NAD + 3-Butyn-1-al <=> 2 H+ + NADH + 3-Butynoate  (cytosol)
   Genes: NZ_CP035385_1_1187028_1185559 or NZ_CP035385_1_2208877_2210373 or NZ_CP035385_1_2261572_2263008 or NZ_CP035385_1_2487326_2485905 or NZ_CP035385_1_3870163_3868730 or NZ_CP035385_1_4301117_4299681 or NZ_CP035385_1_4646031_4644496 or NZ_CP035385_1_571692_573056 or NZ_CP035385_1_590638_589175

Genes: NZ_CP035385_1_1187028_1185559, NZ_CP035385_1_2208877_2210373, NZ_CP035385_1_2261572_2263008, NZ_CP035385_1_2338195_2339535, NZ_CP035385_1_2487326_2485905, NZ_CP035385_1_3870163_3868730, NZ_CP035385_1_4301117_4299681, NZ_CP035385_1_4646031_4644496, NZ_CP035385_1_571692_573056, NZ_CP035385_1_590638_589175, NZ_CP035385_1_1187031_1185580, NZ_CP035385_1_2487353_2485905, NZ_CP035385_1_4301126_4299681